A KEGG organism pathway
Organism: Staphylococcus aureus subsp. aureus MSSA476 (MSSA) (Prokaryotes > Bacteria > Bacilli > Staphylococcus)
The steps and any description are KEGG's general ones. This genome's genes are matched to them by orthology.

## Reactions
* Glutaryl-CoA => Crotonoyl-CoA. Glutaryl-CoA + Electron-transferring flavoprotein <=> Crotonoyl-CoA + Reduced electron-transferring flavoprotein + CO2 (R02488, EC 1.3.8.6). Catalysed by glutaryl-CoA dehydrogenase: SAS0209.
* Acetoacetyl-CoA => Acetyl-CoA. 2 Acetyl-CoA <=> CoA + Acetoacetyl-CoA (R00238, EC 2.3.1.9). Catalysed by acetyl-CoA C-acetyltransferase: SAS0330, SAS0534.
* [Dihydrolipoyllysine-residue succinyltransferase] S-glutaryldihydrolipoyllysine => Glutaryl-CoA. Glutaryl-CoA + Enzyme N6-(dihydrolipoyl)lysine <=> CoA + [Dihydrolipoyllysine-residue succinyltransferase] S-glutaryldihydrolipoyllysine (R02571, EC 2.3.1.61). Catalysed by 2-oxoglutarate dehydrogenase E2 component (dihydrolipoamide succinyltransferase): SAS1355.
* Enzyme N6-(dihydrolipoyl)lysine => Enzyme N6-(lipoyl)lysine. Enzyme N6-(dihydrolipoyl)lysine + NAD+ <=> Enzyme N6-(lipoyl)lysine + NADH + H+ (R07618, EC 1.8.1.4). Catalysed by dihydrolipoyl dehydrogenase: SAS1031, SAS1457.
* D-Lysine <=> 6-Amino-2-oxohexanoate. D-Lysine + 2-Oxo acid <=> 6-Amino-2-oxohexanoate + D-Amino acid (R02851, EC 2.6.1.21). Catalysed by D-alanine transaminase: SAS1676.
* 4-Trimethylammoniobutanal => 4-Trimethylammoniobutanoate. 4-Trimethylammoniobutanal + NAD+ + H2O <=> 4-Trimethylammoniobutanoate + NADH + H+ (R03283, EC 1.2.1.3). Catalysed by aldehyde dehydrogenase (NAD+): SAS0142, SAS2025.

## Compounds on the reference map, across all species
Acetyl-CoA; 2-Oxoglutarate; Glycine; Succinate; L-Lysine; Thiamin diphosphate; Butanoyl-CoA; Acetoacetate; 2-Oxoadipate; Acetoacetyl-CoA; L-Pipecolate; 5-Aminopentanoate; N6-(L-1,3-Dicarboxypropyl)-L-lysine; (S)-2,3,4,5-Tetrahydropyridine-2-carboxylate; Carnitine; Glutarate; Glutaryl-CoA; D-Lysine; Crotonoyl-CoA; L-2-Aminoadipate; 5-Aminopentanamide; (R)-2-Hydroxyglutarate; (3S)-3,6-Diaminohexanoate; (S)-3-Hydroxybutanoyl-CoA; 4-Trimethylammoniobutanal; 4-Trimethylammoniobutanoate; (3S,5S)-3,5-Diaminohexanoate; Procollagen 5-hydroxy-L-lysine; (3S)-3-Hydroxy-N6,N6,N6-trimethyl-L-lysine; Cadaverine; Protein lysine; N6-Acetyl-L-lysine; 5-Acetamidopentanoate; (S)-2-Hydroxyglutarate; 6-Amino-2-oxohexanoate; 5-Oxopentanoate; 5-Phosphooxy-L-lysine; (S)-5-Amino-3-oxohexanoic acid; N6,N6,N6-Trimethyl-L-lysine; D-Lysopine; L-2-Aminoadipate 6-semialdehyde; Delta1-Piperideine-2-carboxylate; 5-(D-Galactosyloxy)-L-lysine-procollagen; (2R,5S)-2,5-Diaminohexanoate; L-3-Aminobutyryl-CoA; Protein N6-methyl-L-lysine; Protein N6,N6-dimethyl-L-lysine; Protein N6,N6,N6-trimethyl-L-lysine; 6-Acetamido-2-oxohexanoate; 2-Amino-5-oxohexanoate; [Dihydrolipoyllysine-residue succinyltransferase] S-glutaryldihydrolipoyllysine; 5-Aminopentanal; Enzyme N6-(lipoyl)lysine; Enzyme N6-(dihydrolipoyl)lysine; L-Hydroxylysine; 4-Carboxy-1-hydroxybutyryl-ThPP

Name of this pathway: Lysine degradation - Staphylococcus aureus subsp. aureus MSSA476 (MSSA)
KEGG pathway sas00310
Class: Metabolism > Amino acid metabolism

## Related pathways
* Citrate cycle (TCA cycle); Lysine biosynthesis; Biotin metabolism
